# Microbial metabolism in diverse environments - Sorex araneus (European shrew)
KEGG pathway sara01120
Organism: Sorex araneus (European shrew) (Eukaryotes > Animals > Mammals > Eulipotyphla)
Derived from the reference map by orthology, which does not show that the pathway is active here.
Class: Pathway map

Pentose phosphate pathway (Pentose phosphate cycle) (module M00004, complete in this genome)
1) beta-D-Glucose 6-phosphate <=> D-Glucono-1,5-lactone 6-phosphate. beta-D-Glucose 6-phosphate + NADP+ <=> D-Glucono-1,5-lactone 6-phosphate + NADPH + H+ (R02736, EC 1.1.1.363, 1.1.1.49). Catalysed by glucose-6-phosphate 1-dehydrogenase: G6PD (101537282). Alternatively: beta-D-Glucose 6-phosphate + NAD+ <=> D-Glucono-1,5-lactone 6-phosphate + NADH + H+ (R10907, EC 1.1.1.363). Catalysed by glucose-6-phosphate 1-dehydrogenase: G6PD.
2) D-Glucono-1,5-lactone 6-phosphate <=> 6-Phospho-D-gluconate. D-Glucono-1,5-lactone 6-phosphate + H2O <=> 6-Phospho-D-gluconate (R02035, EC 3.1.1.31). Catalysed by 6-phosphogluconolactonase: PGLS (101541990).
3) 6-Phospho-D-gluconate <=> D-Ribulose 5-phosphate. 6-Phospho-D-gluconate + NADP+ <=> D-Ribulose 5-phosphate + CO2 + NADPH + H+ (R01528, EC 1.1.1.44). Catalysed by 6-phosphogluconate dehydrogenase: 101539754, PGD (101549093). Alternatively: 6-Phospho-D-gluconate + NAD+ <=> D-Ribulose 5-phosphate + CO2 + NADH + H+ (R10221, EC 1.1.1.343). Catalysed by 6-phosphogluconate dehydrogenase: 101539754, PGD.
4) D-Ribulose 5-phosphate <=> D-Xylulose 5-phosphate (R01529, EC 5.1.3.1). Catalysed by ribulose-phosphate 3-epimerase: RPE (101555598).
5) From the product of step 3: D-Ribulose 5-phosphate <=> D-Ribose 5-phosphate. D-Ribose 5-phosphate <=> D-Ribulose 5-phosphate (R01056, EC 5.3.1.6). Catalysed by ribose 5-phosphate isomerase A: RPIA (101556633).
6) D-Ribose 5-phosphate + D-Xylulose 5-phosphate <=> Sedoheptulose 7-phosphate + D-Glyceraldehyde 3-phosphate. Sedoheptulose 7-phosphate + D-Glyceraldehyde 3-phosphate <=> D-Ribose 5-phosphate + D-Xylulose 5-phosphate (R01641, EC 2.2.1.1). Catalysed by transketolase: TKTL2 (101537369), TKTL1 (101546791), TKT (101547254).
7) Sedoheptulose 7-phosphate + D-Glyceraldehyde 3-phosphate <=> D-Erythrose 4-phosphate + D-Fructose 6-phosphate (R08575, EC 2.2.1.2). Catalysed by transaldolase: TALDO1 (101550404), TALDO1 (105943323).
8) D-Erythrose 4-phosphate + D-Xylulose 5-phosphate <=> D-Fructose 6-phosphate + D-Glyceraldehyde 3-phosphate. D-Fructose 6-phosphate + D-Glyceraldehyde 3-phosphate <=> D-Erythrose 4-phosphate + D-Xylulose 5-phosphate (R01067, EC 2.2.1.1). Catalysed by transketolase: TKTL2, TKTL1, TKT.
9) D-Fructose 6-phosphate <=> alpha-D-Glucose 6-phosphate. alpha-D-Glucose 6-phosphate <=> D-Fructose 6-phosphate (R13199, EC 5.3.1.9). Catalysed by glucose-6-phosphate isomerase: GPI (101537510).
10) alpha-D-Glucose 6-phosphate <=> beta-D-Glucose 6-phosphate (R02739, EC 5.3.1.9). Catalysed by glucose-6-phosphate isomerase: GPI.

Reductive pentose phosphate cycle (Calvin cycle) (module M00165, partly present)
1) CO2 + D-Ribulose 1,5-bisphosphate <=> 3-Phospho-D-glycerate. Reaction R00024. No gene is listed for this step.
2) 3-Phospho-D-glycerate <=> 3-Phospho-D-glyceroyl phosphate. ATP + 3-Phospho-D-glycerate <=> ADP + 3-Phospho-D-glyceroyl phosphate (R01512, EC 2.7.2.3). Catalysed by phosphoglycerate kinase: PGK1 (101551574), PGK2 (101555883).
3) 3-Phospho-D-glyceroyl phosphate <=> D-Glyceraldehyde 3-phosphate. D-Glyceraldehyde 3-phosphate + Orthophosphate + NAD+ <=> 3-Phospho-D-glyceroyl phosphate + NADH + H+ (R01061, EC 1.2.1.12). Catalysed by glyceraldehyde 3-phosphate dehydrogenase (phosphorylating): GAPDH (101544791), 101548303.
4) D-Glyceraldehyde 3-phosphate <=> Glycerone phosphate (R01015, EC 5.3.1.1). Catalysed by triosephosphate isomerase (TIM): TPI1 (101545757), 101550135.
5) D-Glyceraldehyde 3-phosphate + Glycerone phosphate <=> D-Fructose 1,6-bisphosphate. D-Fructose 1,6-bisphosphate <=> Glycerone phosphate + D-Glyceraldehyde 3-phosphate (R01068, EC 4.1.2.13). Catalysed by fructose-bisphosphate aldolase, class I: ALDOA (101537758), ALDOB (101540950), ALDOC (101552974).
6) D-Fructose 1,6-bisphosphate <=> D-Fructose 6-phosphate. D-Fructose 1,6-bisphosphate + H2O <=> D-Fructose 6-phosphate + Orthophosphate (R00762, EC 3.1.3.11). Catalysed by fructose-1,6-bisphosphatase I: 101553579, FBP1 (101557935).
7) D-Fructose 6-phosphate + D-Glyceraldehyde 3-phosphate <=> D-Erythrose 4-phosphate + D-Xylulose 5-phosphate. Reaction R01067 (TKTL2, TKTL1, TKT), as in step 8 of module M00004.
8) D-Erythrose 4-phosphate + Glycerone phosphate <=> Sedoheptulose 1,7-bisphosphate. Sedoheptulose 1,7-bisphosphate <=> Glycerone phosphate + D-Erythrose 4-phosphate (R01829, EC 4.1.2.13). Catalysed by fructose-bisphosphate aldolase, class I: ALDOA, ALDOB, ALDOC.
9) From the product of step 7: D-Erythrose 4-phosphate + D-Fructose 6-phosphate <=> Sedoheptulose 7-phosphate + D-Glyceraldehyde 3-phosphate. Reaction R08575 (TALDO1), as in step 7 of module M00004.
10) From the product of step 8: Sedoheptulose 1,7-bisphosphate <=> Sedoheptulose 7-phosphate. Reaction R01845. No gene is listed for this step.
11) Sedoheptulose 7-phosphate + D-Glyceraldehyde 3-phosphate <=> D-Ribose 5-phosphate + D-Xylulose 5-phosphate. Reaction R01641 (TKTL2, TKTL1, TKT), as in step 6 of module M00004.
12) D-Ribose 5-phosphate <=> D-Ribulose 5-phosphate. Reaction R01056 (RPIA), as in step 5 of module M00004.
13) From the product of step 11: D-Xylulose 5-phosphate <=> D-Ribulose 5-phosphate. Reaction R01529 (RPE), as in step 4 of module M00004.
14) D-Ribulose 5-phosphate <=> D-Ribulose 1,5-bisphosphate. Reaction R01523. No gene is listed for this step.

Further reactions
  Acetyl-CoA <=> Malonyl-CoA. ATP + Acetyl-CoA + HCO3- <=> ADP + Orthophosphate + Malonyl-CoA (R00742, EC 6.4.1.2). Catalysed by acetyl-CoA carboxylase / biotin carboxylase 2: ACACB (101546832); acetyl-CoA carboxylase / biotin carboxylase 1: ACACA (101550416).
  3-Hydroxypropionyl-CoA <=> Propenoyl-CoA. 3-Hydroxypropionyl-CoA <=> Propenoyl-CoA + H2O (R03045, EC 4.2.1.17). Catalysed by enoyl-CoA hydratase: ECHS1 (101537585); enoyl-CoA hydratase / 3-hydroxyacyl-CoA dehydrogenase / 3,2-trans-enoyl-CoA isomerase: EHHADH (101544136); enoyl-CoA hydratase / long-chain 3-hydroxyacyl-CoA dehydrogenase: HADHA (101542790).
  Propanoyl-CoA <=> (S)-Methylmalonyl-CoA. ATP + Propanoyl-CoA + HCO3- <=> ADP + Orthophosphate + (S)-Methylmalonyl-CoA (R01859, EC 6.4.1.3). Catalysed by propionyl-CoA carboxylase alpha subunit: PCCA (101549298); propionyl-CoA carboxylase beta subunit: PCCB (101546779).
  (S)-Methylmalonyl-CoA <=> (R)-Methylmalonyl-CoA. (R)-Methylmalonyl-CoA <=> (S)-Methylmalonyl-CoA (R02765, EC 5.1.99.1). Catalysed by methylmalonyl-CoA/ethylmalonyl-CoA epimerase: MCEE (101552491), 101554909.
  (R)-Methylmalonyl-CoA <=> Succinyl-CoA (R00833, EC 5.4.99.2). Catalysed by methylmalonyl-CoA mutase: MMUT (101554825).
  Succinate <=> Fumarate. Quinone + Succinate <=> Hydroquinone + Fumarate (R02164, EC 1.3.5.1). Catalysed by succinate dehydrogenase (ubiquinone) flavoprotein subunit: SDHA (101551181); succinate dehydrogenase (ubiquinone) iron-sulfur subunit: SDHB (101554907); succinate dehydrogenase (ubiquinone) cytochrome b560 subunit: SDHC (101554761); succinate dehydrogenase (ubiquinone) membrane anchor subunit: SDHD (101538333).
  Fumarate <=> (S)-Malate. (S)-Malate <=> Fumarate + H2O (R01082, EC 4.2.1.2). Catalysed by fumarate hydratase, class II: FH (101551698).
  Crotonoyl-CoA <=> (S)-3-Hydroxybutanoyl-CoA. (S)-3-Hydroxybutanoyl-CoA <=> Crotonoyl-CoA + H2O (R03026, EC 4.2.1.17). Catalysed by enoyl-CoA hydratase: ECHS1; enoyl-CoA hydratase / 3-hydroxyacyl-CoA dehydrogenase / 3,2-trans-enoyl-CoA isomerase: EHHADH; enoyl-CoA hydratase / long-chain 3-hydroxyacyl-CoA dehydrogenase: HADHA.
  (S)-3-Hydroxybutanoyl-CoA <=> Acetoacetyl-CoA. (S)-3-Hydroxybutanoyl-CoA + NAD+ <=> Acetoacetyl-CoA + NADH + H+ (R01975, EC 1.1.1.35). Catalysed by 3-hydroxyacyl-CoA dehydrogenase: HADH (101558883), 101559206; enoyl-CoA hydratase / 3-hydroxyacyl-CoA dehydrogenase / 3,2-trans-enoyl-CoA isomerase: EHHADH.
  Acetoacetyl-CoA <=> Acetyl-CoA. 2 Acetyl-CoA <=> CoA + Acetoacetyl-CoA (R00238, EC 2.3.1.9). Catalysed by acetyl-CoA C-acetyltransferase: ACAT2 (101537078), ACAT1 (101551141).
  Pyruvate <=> Oxaloacetate. ATP + Pyruvate + HCO3- <=> ADP + Orthophosphate + Oxaloacetate (R00344, EC 6.4.1.1). Catalysed by pyruvate carboxylase: PC (101547450).
  Oxaloacetate <=> (S)-Malate. (S)-Malate + NAD+ <=> Oxaloacetate + NADH + H+ (R00342, EC 1.1.1.37). Catalysed by malate dehydrogenase: MDH1 (101554665); malate dehydrogenase: MDH2 (101553995).
  2-Oxoglutarate <=> Isocitrate. Isocitrate + NADP+ <=> 2-Oxoglutarate + CO2 + NADPH + H+ (R00267, EC 1.1.1.42). Catalysed by isocitrate dehydrogenase: IDH2 (101542701), IDH1 (101553391).
  Isocitrate <=> cis-Aconitate. Isocitrate <=> cis-Aconitate + H2O (R01900, EC 4.2.1.3). Catalysed by aconitate hydratase: ACO2 (101544000), ACO1 (101557021).
  cis-Aconitate <=> Citrate. Citrate <=> cis-Aconitate + H2O (R01325, EC 4.2.1.3). Catalysed by aconitate hydratase: ACO2, ACO1.
  Citrate <=> Acetyl-CoA. ATP + Citrate + CoA <=> ADP + Orthophosphate + Acetyl-CoA + Oxaloacetate (R00352, EC 2.3.3.8). Catalysed by ATP citrate (pro-S)-lyase: ACLY (101557062).
  (2S)-Ethylmalonyl-CoA <=> (2R)-Ethylmalonyl-CoA (R09979, EC 5.1.99.1). Catalysed by methylmalonyl-CoA/ethylmalonyl-CoA epimerase: MCEE, 101554909.
  Oxaloacetate + Acetyl-CoA <=> Citrate. Citrate + CoA <=> Acetyl-CoA + H2O + Oxaloacetate (R00351, EC 2.3.3.1). Catalysed by citrate synthase: CS (101550123).
  Isocitrate <=> Oxalosuccinate. Isocitrate + NADP+ <=> Oxalosuccinate + NADPH + H+ (R01899, EC 1.1.1.42). Catalysed by isocitrate dehydrogenase: IDH2, IDH1.
  Oxalosuccinate <=> 2-Oxoglutarate. Oxalosuccinate <=> 2-Oxoglutarate + CO2 (R00268, EC 1.1.1.42). Catalysed by isocitrate dehydrogenase: IDH2, IDH1.
  2-Oxoglutarate <=> L-Glutamate. L-Glutamate + NADP+ + H2O <=> 2-Oxoglutarate + Ammonia + NADPH + H+ (R00248, EC 1.4.1.3). Catalysed by glutamate dehydrogenase (NAD(P)+): GLUD1 (101558690).
  Glutaryl-CoA <=> Crotonoyl-CoA. Glutaryl-CoA + Electron-transferring flavoprotein <=> Crotonoyl-CoA + Reduced electron-transferring flavoprotein + CO2 (R02488, EC 1.3.8.6). Catalysed by glutaryl-CoA dehydrogenase: GCDH (101551246).
  L-2-Aminoadipate <=> 2-Oxoadipate. L-2-Aminoadipate + 2-Oxoglutarate <=> 2-Oxoadipate + L-Glutamate (R01939, EC 2.6.1.39). Catalysed by kynurenine/2-aminoadipate aminotransferase: AADAT (101544616).
  Glycine <=> L-Serine. 5,10-Methylenetetrahydrofolate + Glycine + H2O <=> Tetrahydrofolate + L-Serine (R00945, EC 2.1.2.1). Catalysed by glycine hydroxymethyltransferase: SHMT1 (101539005), SHMT2 (101554184).
  L-Serine <=> Hydroxypyruvate. L-Serine + Glyoxylate <=> Hydroxypyruvate + Glycine (R00588, EC 2.6.1.45). Catalysed by alanine-glyoxylate transaminase / serine-glyoxylate transaminase / serine-pyruvate transaminase: AGXT (101543530).
  Hydroxypyruvate <=> D-Glycerate. D-Glycerate + NAD+ <=> Hydroxypyruvate + NADH + H+ (R01388, EC 1.1.1.81). Catalysed by glyoxylate/hydroxypyruvate reductase: GRHPR (101556393).
  D-Glycerate <=> 2-Phospho-D-glycerate. D-Glycerate + ATP <=> 2-Phospho-D-glycerate + ADP (R08572, EC 2.7.1.165). Catalysed by glycerate 2-kinase: GLYCTK (101551590).
  2-Phospho-D-glycerate <=> Phosphoenolpyruvate. 2-Phospho-D-glycerate <=> Phosphoenolpyruvate + H2O (R00658, EC 4.2.1.11). Catalysed by enolase 1/2/3: ENO1 (101547229), ENO2 (101548495), ENO3 (101552613).
  5-Carboxy-2-pentenoyl-CoA <=> (3S)-3-Hydroxyadipyl-CoA. 5-Carboxy-2-pentenoyl-CoA + H2O <=> (3S)-3-Hydroxyadipyl-CoA (R06942, EC 4.2.1.17). Catalysed by enoyl-CoA hydratase: ECHS1; enoyl-CoA hydratase / 3-hydroxyacyl-CoA dehydrogenase / 3,2-trans-enoyl-CoA isomerase: EHHADH; enoyl-CoA hydratase / long-chain 3-hydroxyacyl-CoA dehydrogenase: HADHA.
  (3S)-3-Hydroxyadipyl-CoA <=> 3-Oxoadipyl-CoA. (3S)-3-Hydroxyadipyl-CoA + NAD+ <=> 3-Oxoadipyl-CoA + NADH + H+ (R06941, EC 1.1.1.35). Catalysed by 3-hydroxyacyl-CoA dehydrogenase: HADH, 101559206; enoyl-CoA hydratase / 3-hydroxyacyl-CoA dehydrogenase / 3,2-trans-enoyl-CoA isomerase: EHHADH.
  Oxaloacetate <=> L-Aspartate. L-Aspartate + 2-Oxoglutarate <=> Oxaloacetate + L-Glutamate (R00355, EC 2.6.1.1). Catalysed by aspartate aminotransferase, cytoplasmic: GOT1L1 (101546967), GOT1 (101547088); aspartate aminotransferase, mitochondrial: GOT2 (101539108).
  Pyruvate <=> L-Alanine. L-Alanine + 2-Oxoglutarate <=> Pyruvate + L-Glutamate (R00258, EC 2.6.1.2). Catalysed by alanine transaminase: GPT2 (101554616), GPT (101558280).
  Acetate <=> Acetyl-CoA. ATP + Acetate + CoA <=> AMP + Diphosphate + Acetyl-CoA (R00235, EC 6.2.1.1). Catalysed by acetyl-CoA synthetase: ACSS1 (101546661), ACSS2 (101547248).
  Formate + Tetrahydrofolate <=> 10-Formyltetrahydrofolate. Tetrahydrofolate + Formate + ATP <=> ADP + Orthophosphate + 10-Formyltetrahydrofolate (R00943, EC 6.3.4.3). Catalysed by methylenetetrahydrofolate dehydrogenase (NADP+) / methenyltetrahydrofolate cyclohydrolase / formyltetrahydrofolate synthetase: MTHFD1 (101558074).
  10-Formyltetrahydrofolate <=> 5,10-Methenyltetrahydrofolate. 5,10-Methenyltetrahydrofolate + H2O <=> 10-Formyltetrahydrofolate + H+ (R01655, EC 3.5.4.9). Catalysed by methylenetetrahydrofolate dehydrogenase (NADP+) / methenyltetrahydrofolate cyclohydrolase / formyltetrahydrofolate synthetase: MTHFD1.
  5,10-Methenyltetrahydrofolate <=> 5,10-Methylenetetrahydrofolate. 5,10-Methylenetetrahydrofolate + NADP+ <=> 5,10-Methenyltetrahydrofolate + NADPH (R01220, EC 1.5.1.5). Catalysed by methylenetetrahydrofolate dehydrogenase (NADP+) / methenyltetrahydrofolate cyclohydrolase / formyltetrahydrofolate synthetase: MTHFD1.
  (2R)-3-Sulfolactate <=> 3-Sulfopyruvate. (2R)-3-Sulfolactate + NAD+ <=> 3-Sulfopyruvate + NADH + H+ (R07136, EC 1.1.1.37). Catalysed by malate dehydrogenase: MDH1; malate dehydrogenase: MDH2.
  3-Oxopropanoate <=> Acetyl-CoA. 3-Oxopropanoate + CoA + NAD+ <=> Acetyl-CoA + CO2 + NADH + H+ (R00705, EC 1.2.1.18, 1.2.1.27). Catalysed by malonate-semialdehyde dehydrogenase (acetylating) / methylmalonate-semialdehyde dehydrogenase: ALDH6A1 (101544967), 105943337.
  3-Oxopropanoate <=> Acetyl-CoA. 3-Oxopropanoate + CoA + NADP+ <=> Acetyl-CoA + CO2 + NADPH + H+ (R00706, EC 1.2.1.18). Catalysed by malonate-semialdehyde dehydrogenase (acetylating) / methylmalonate-semialdehyde dehydrogenase: ALDH6A1, 105943337.
  Glycerone <=> Glycerone phosphate. ATP + Glycerone <=> ADP + Glycerone phosphate (R01011, EC 2.7.1.29). Catalysed by triose/dihydroxyacetone kinase / FAD-AMP lyase (cyclizing): TKFC (101537684).
  D-Fructose 6-phosphate <=> D-Fructose 1,6-bisphosphate. ATP + D-Fructose 6-phosphate <=> ADP + D-Fructose 1,6-bisphosphate (R00756, EC 2.7.1.11). Catalysed by 6-phosphofructokinase 1: PFKM (101537732), PFKL (101539745), PFKP (101544635).
  (S)-Malate <=> Pyruvate + CO2. (S)-Malate + NADP+ <=> Pyruvate + CO2 + NADPH + H+ (R00216, EC 1.1.1.40). Catalysed by malate dehydrogenase (oxaloacetate-decarboxylating)(NADP+): ME1 (101537030).
  Sulfate <=> Adenylyl sulfate. ATP + Sulfate <=> Diphosphate + Adenylyl sulfate (R00529, EC 2.7.7.4). Catalysed by 3'-phosphoadenosine 5'-phosphosulfate synthase: PAPSS1 (101547166), PAPSS2 (101552088).
  Adenylyl sulfate <=> 3'-Phosphoadenylyl sulfate. ATP + Adenylyl sulfate <=> ADP + 3'-Phosphoadenylyl sulfate (R00509, EC 2.7.1.25). Catalysed by 3'-phosphoadenosine 5'-phosphosulfate synthase: PAPSS1, PAPSS2.
  Acetaldehyde <=> Acetate. Acetaldehyde + NAD+ + H2O <=> Acetate + NADH + H+ (R00710, EC 1.2.1.3). Catalysed by aldehyde dehydrogenase (NAD+): ALDH1B1 (101536886), ALDH3A2 (101537428), ALDH16A1 (101544910), ALDH2 (101550165); aldehyde dehydrogenase family 9 member A1: ALDH9A1 (101548414); aldehyde dehydrogenase family 7 member A1: ALDH7A1 (101547156).
  Ethylene oxide <=> Ethylene glycol. Ethylene oxide + H2O <=> Ethylene glycol (R05842, EC 3.3.2.10). Catalysed by soluble epoxide hydrolase / lipid-phosphate phosphatase: EPHX2 (101555407).
  Glycolate <=> Glyoxylate. Glycolate + NADP+ <=> Glyoxylate + NADPH + H+ (R00465, EC 1.1.1.79). Catalysed by glyoxylate/hydroxypyruvate reductase: GRHPR.
  Glycolate <=> Glyoxylate. Glycolate + Oxygen <=> Glyoxylate + Hydrogen peroxide (R00475, EC 1.1.3.15). Catalysed by (S)-2-hydroxy-acid oxidase: HAO2 (101540945), HAO1 (101548136).
  Succinate <=> Succinyl-CoA. ITP + Succinate + CoA <=> IDP + Orthophosphate + Succinyl-CoA (R00727, EC 6.2.1.4). Catalysed by succinyl-CoA synthetase alpha subunit: SUCLG1 (101549995); succinyl-CoA synthetase beta subunit: SUCLA2 (101542475), SUCLG2 (101549294).
  Fumarate + Acetoacetate <=> 4-Fumarylacetoacetate. Acetoacetate + Fumarate <=> 4-Fumarylacetoacetate + H2O (R01364, EC 3.7.1.2). Catalysed by fumarylacetoacetase: FAH (101549760).
  Pyruvate <=> Phosphoenolpyruvate. ATP + Pyruvate <=> ADP + Phosphoenolpyruvate (R00200, EC 2.7.1.40). Catalysed by pyruvate kinase: PKM (101539691).
  Pyruvate <=> Acetyl-CoA. Pyruvate + CoA + NAD+ <=> Acetyl-CoA + CO2 + NADH + H+ (R00209, EC 1.2.1.104). Catalysed by pyruvate dehydrogenase E1 component subunit alpha: PDHA1 (101542247); pyruvate dehydrogenase E1 component subunit beta: PDHB (101557550); dihydrolipoyl dehydrogenase: DLD (101536991); pyruvate dehydrogenase E2 component (dihydrolipoyllysine-residue acetyltransferase): DLAT (101558492).
  Succinate semialdehyde <=> Succinate. Succinate semialdehyde + NAD+ + H2O <=> Succinate + NADH + H+ (R00713, EC 1.2.1.24). Catalysed by succinate-semialdehyde dehydrogenase: ALDH5A1 (101538114).
  Oxaloacetate <=> Phosphoenolpyruvate. GTP + Oxaloacetate <=> GDP + Phosphoenolpyruvate + CO2 (R00431, EC 4.1.1.32). Catalysed by phosphoenolpyruvate carboxykinase (GTP): PCK1 (101538679), PCK2 (101544421).
  Oxaloacetate <=> Phosphoenolpyruvate. ITP + Oxaloacetate <=> IDP + Phosphoenolpyruvate + CO2 (R00726, EC 4.1.1.32). Catalysed by phosphoenolpyruvate carboxykinase (GTP): PCK1, PCK2.
  L-Glutamate <=> 2-Oxoglutarate. L-Glutamate + NAD+ + H2O <=> 2-Oxoglutarate + Ammonia + NADH + H+ (R00243, EC 1.4.1.3). Catalysed by glutamate dehydrogenase (NAD(P)+): GLUD1.
  2-Oxoglutarate <=> Succinyl-CoA. 2-Oxoglutarate + CoA + NAD+ <=> Succinyl-CoA + CO2 + NADH + H+ (R08549, EC 1.2.1.105). Catalysed by 2-oxoglutarate dehydrogenase E1 component: OGDH (101549517), OGDHL (101553336); dihydrolipoyl dehydrogenase: DLD; 2-oxoglutarate dehydrogenase E2 component (dihydrolipoamide succinyltransferase): DLST (101542595).
  L-Glutamate <=> 4-Aminobutanoate. L-Glutamate <=> 4-Aminobutanoate + CO2 (R00261, EC 4.1.1.15). Catalysed by glutamate decarboxylase: GAD2 (101544942), GAD1 (101555433).
  4-Aminobutanoate <=> Succinate semialdehyde. 4-Aminobutanoate + 2-Oxoglutarate <=> Succinate semialdehyde + L-Glutamate (R01648, EC 2.6.1.19). Catalysed by 4-aminobutyrate aminotransferase / (S)-3-amino-2-methylpropionate transaminase: ABAT (101553589).
  L-Glutamate <=> L-Glutamyl-tRNA(Glu). tRNA(Glu) + L-Glutamate + ATP <=> L-Glutamyl-tRNA(Glu) + Diphosphate + AMP (R05578, EC 6.1.1.17). Catalysed by glutamyl-tRNA synthetase: EARS2 (101546619); bifunctional glutamyl/prolyl-tRNA synthetase: EPRS1 (101549656).
  5-Aminolevulinate <=> Porphobilinogen. 2 5-Aminolevulinate <=> Porphobilinogen + 2 H2O (R00036, EC 4.2.1.24). Catalysed by porphobilinogen synthase: ALAD (101552322).
  Porphobilinogen <=> Hydroxymethylbilane. 4 Porphobilinogen + H2O <=> Hydroxymethylbilane + 4 Ammonia (R00084, EC 2.5.1.61). Catalysed by hydroxymethylbilane synthase: HMBS (101551282).
  Hydroxymethylbilane <=> Uroporphyrinogen III. Hydroxymethylbilane <=> Uroporphyrinogen III + H2O (R03165, EC 4.2.1.75). Catalysed by uroporphyrinogen-III synthase: UROS (101550625).
  Isocitrate <=> 2-Oxoglutarate. Isocitrate + NAD+ <=> 2-Oxoglutarate + CO2 + NADH + H+ (R00709, EC 1.1.1.41). Catalysed by isocitrate dehydrogenase (NAD+): 101540540, IDH3B (101545855), IDH3G (101549178), IDH3A (101551420).
  3-Phospho-D-glycerate <=> 3-Phosphonooxypyruvate. 3-Phospho-D-glycerate + NAD+ <=> 3-Phosphonooxypyruvate + NADH + H+ (R01513, EC 1.1.1.95). Catalysed by D-3-phosphoglycerate dehydrogenase / 2-oxoglutarate reductase: PHGDH (101540681).
  D-Ribose 5-phosphate <=> 5-Phospho-alpha-D-ribose 1-diphosphate. ATP + D-Ribose 5-phosphate <=> AMP + 5-Phospho-alpha-D-ribose 1-diphosphate (R01049, EC 2.7.6.1). Catalysed by ribose-phosphate pyrophosphokinase: PRPS1 (101542394), PRPS1L1 (101550652), PRPS2 (101554853).
  L-Pipecolate <=> (S)-2,3,4,5-Tetrahydropyridine-2-carboxylate. L-Pipecolate + Oxygen <=> (S)-2,3,4,5-Tetrahydropyridine-2-carboxylate + Hydrogen peroxide (R02204, EC 1.5.3.7). Catalysed by sarcosine oxidase / L-pipecolate oxidase: PIPOX (101544862).
  L-2-Aminoadipate 6-semialdehyde <=> L-2-Aminoadipate. L-2-Aminoadipate 6-semialdehyde + NAD+ + H2O <=> L-2-Aminoadipate + NADH + H+ (R03102, EC 1.2.1.31). Catalysed by aldehyde dehydrogenase family 7 member A1: ALDH7A1.
  L-2-Aminoadipate 6-semialdehyde <=> L-2-Aminoadipate. L-2-Aminoadipate 6-semialdehyde + NADP+ + H2O <=> L-2-Aminoadipate + NADPH + H+ (R03103, EC 1.2.1.31). Catalysed by aldehyde dehydrogenase family 7 member A1: ALDH7A1.
  L-Serine <=> 5,10-Methylenetetrahydromethanopterin. L-Serine + 5,6,7,8-Tetrahydromethanopterin <=> 5,10-Methylenetetrahydromethanopterin + Glycine + H2O (R09099, EC 2.1.2.1). Catalysed by glycine hydroxymethyltransferase: SHMT1, SHMT2.
  2-Phospho-D-glycerate <=> 3-Phospho-D-glycerate (R01518, EC 5.4.2.11). Catalysed by 2,3-bisphosphoglycerate-dependent phosphoglycerate mutase: PGAM1 (101550265), PGAM2 (101557516); bisphosphoglycerate/phosphoglycerate mutase: BPGM (101557521).
  alpha-D-Glucose 6-phosphate <=> beta-D-Fructose 6-phosphate (R02740, EC 5.3.1.9). Catalysed by glucose-6-phosphate isomerase: GPI.
  Homogentisate <=> 4-Maleylacetoacetate. Homogentisate + Oxygen <=> 4-Maleylacetoacetate (R02519, EC 1.13.11.5). Catalysed by homogentisate 1,2-dioxygenase: HGD (101558233).
  4-Maleylacetoacetate <=> 4-Fumarylacetoacetate (R03181, EC 5.2.1.2). Catalysed by maleylacetoacetate isomerase: GSTZ1 (101538636).
  3-Fumarylpyruvate <=> Fumarate + Pyruvate. 3-Fumarylpyruvate + H2O <=> Fumarate + Pyruvate (R01085, EC 3.7.1.5). Catalysed by acylpyruvate hydrolase: FAHD1 (101542388).
  Gentisate aldehyde <=> 2,5-Dihydroxybenzoate. 2,5-Dihydroxybenzoate + Hydrogen peroxide <=> Gentisate aldehyde + Oxygen + H2O (R02657, EC 1.2.3.1). Catalysed by aldehyde oxidase: AOX1 (101540525), 101540787, 101541048.
  S-(Hydroxymethyl)glutathione <=> S-Formylglutathione. S-(Hydroxymethyl)glutathione + NAD+ <=> S-Formylglutathione + NADH + H+ (R06983, EC 1.1.1.284). Catalysed by S-(hydroxymethyl)glutathione dehydrogenase / alcohol dehydrogenase: 101545606.
  S-Formylglutathione <=> Formate. S-Formylglutathione + H2O <=> Formate + Glutathione (R00527, EC 3.1.2.12). Catalysed by S-formylglutathione hydrolase: ESD (101543284).
  D-Gluconic acid <=> 6-Phospho-D-gluconate. ATP + D-Gluconic acid <=> ADP + 6-Phospho-D-gluconate (R01737, EC 2.7.1.12). Catalysed by gluconokinase: IDNK (105942913).
  Xanthine <=> Urate. Xanthine + NAD+ + H2O <=> Urate + NADH + H+ (R02103, EC 1.17.1.4). Catalysed by xanthine dehydrogenase/oxidase: XDH (101546315).
  Urate <=> 5-Hydroxyisourate. Urate + Oxygen + H2O <=> 5-Hydroxyisourate + Hydrogen peroxide (R02106, EC 1.7.3.3). Catalysed by urate oxidase: 101539405.
  5-Hydroxyisourate <=> 5-Hydroxy-2-oxo-4-ureido-2,5-dihydro-1H-imidazole-5-carboxylate. 5-Hydroxyisourate + H2O <=> 5-Hydroxy-2-oxo-4-ureido-2,5-dihydro-1H-imidazole-5-carboxylate (R06601, EC 3.5.2.17). Catalysed by 5-hydroxyisourate hydrolase: 101557107.
  Allantoate <=> (S)-Ureidoglycolate + Urea. Allantoate + H2O <=> (S)-Ureidoglycolate + Urea (R02422, EC 3.5.3.4). Catalysed by allantoicase: ALLC (101558244).
  Ammonia <=> L-Glutamine. ATP + L-Glutamate + Ammonia <=> ADP + Orthophosphate + L-Glutamine (R00253, EC 6.3.1.2). Catalysed by glutamine synthetase: GLUL (101549482).
  1,3,7-Trimethyluric acid <=> 3,6,8-Trimethylallantoin. 1,3,7-Trimethyluric acid + Oxygen + 2 H2O <=> 3,6,8-Trimethylallantoin + CO2 + Hydrogen peroxide (R07981, EC 1.7.3.3). Catalysed by urate oxidase: 101539405.
  3'-Phosphoadenylyl sulfate <=> Adenylyl sulfate. 3'-Phosphoadenylyl sulfate + H2O <=> Adenylyl sulfate + Orthophosphate (R00508, EC 3.1.3.7). Catalysed by 3'(2'), 5'-bisphosphate nucleotidase: BPNT1 (101549915); Golgi-resident PAP phosphatase: BPNT2 (101545552).
  Sulfite <=> Sulfate. Sulfite + Oxygen + H2O <=> Sulfate + Hydrogen peroxide (R00533, EC 1.8.3.1). Catalysed by sulfite oxidase: SUOX (101548546).
  Hydrogen sulfide <=> S-Sulfanylglutathione. Hydrogen sulfide + Glutathione + Quinone <=> S-Sulfanylglutathione + Hydroquinone (R11929, EC 1.8.5.8). Catalysed by eukaryotic sulfide quinone oxidoreductase: SQOR (101546804).
  S-Sulfanylglutathione <=> Sulfite. S-Sulfanylglutathione + Oxygen + H2O <=> Glutathione + Sulfite (R08678, EC 1.13.11.18). Catalysed by sulfur dioxygenase: ETHE1 (101538156).
  Methanethiol <=> Hydrogen sulfide. Methanethiol + Oxygen + H2O <=> Hydrogen sulfide + Formaldehyde + Hydrogen peroxide (R01851, EC 1.8.3.4). Catalysed by methanethiol oxidase: SELENBP1 (101557560).
  Thiosulfate <=> Sulfite. Thiosulfate + Cyanide ion <=> Sulfite + Thiocyanate (R01931, EC 2.8.1.1). Catalysed by thiosulfate/3-mercaptopyruvate sulfurtransferase: TST (101539600), MPST (101554576).
  Carbamoyl phosphate <=> Ammonia + CO2. 2 ATP + Ammonia + CO2 + H2O <=> 2 ADP + Orthophosphate + Carbamoyl phosphate (R00149, EC 6.3.4.16). Catalysed by carbamoyl-phosphate synthase (ammonia): CPS1 (101556847).
  D-Glucose 1-phosphate <=> UDP-glucose. UTP + D-Glucose 1-phosphate <=> Diphosphate + UDP-glucose (R00289, EC 2.7.7.9). Catalysed by UTP--glucose-1-phosphate uridylyltransferase: UGP2 (101554219).
  UDP-glucose <=> UDP-glucuronate. UDP-glucose + H2O + 2 NAD+ <=> UDP-glucuronate + 2 NADH + 2 H+ (R00286, EC 1.1.1.22). Catalysed by UDPglucose 6-dehydrogenase: UGDH (101557431).
  O-Phospho-L-serine <=> L-Serine. O-Phospho-L-serine + H2O <=> L-Serine + Orthophosphate (R00582, EC 3.1.3.3). Catalysed by phosphoserine phosphatase: PSPH (101552660).
  Ethanol <=> Acetaldehyde. Ethanol + NADP+ <=> Acetaldehyde + NADPH + H+ (R00746, EC 1.1.1.2). Catalysed by alcohol dehydrogenase (NADP+): 101544324, AKR1A1 (101549063).
  Ethanol <=> Acetaldehyde. Ethanol + NAD+ <=> Acetaldehyde + NADH + H+ (R00754, EC 1.1.1.1). Catalysed by S-(hydroxymethyl)glutathione dehydrogenase / alcohol dehydrogenase: 101545606.
  D-Fructose <=> D-Fructose 1-phosphate. ATP + D-Fructose <=> ADP + D-Fructose 1-phosphate (R00866, EC 2.7.1.3). Catalysed by ketohexokinase: KHK (101546756).
  D-Fructose 1-phosphate <=> Glycerone phosphate. D-Fructose 1-phosphate <=> Glycerone phosphate + D-Glyceraldehyde (R02568, EC 4.1.2.13). Catalysed by fructose-bisphosphate aldolase, class I: ALDOA, ALDOB, ALDOC.
  alpha-D-Glucose <=> beta-D-Glucose (R01602, EC 5.1.3.3). Catalysed by aldose 1-epimerase: GALM (101540500).
  D-Glucono-1,5-lactone <=> D-Gluconic acid. D-Glucono-1,5-lactone + H2O <=> D-Gluconic acid (R01519, EC 3.1.1.17). Catalysed by gluconolactonase: 101543184, RGN (101546818).
  beta-D-Glucose <=> beta-D-Glucose 6-phosphate. ATP + beta-D-Glucose <=> ADP + beta-D-Glucose 6-phosphate (R01600, EC 2.7.1.1, 2.7.1.2). Catalysed by hexokinase: HK3 (101539958), HKDC1 (101546234), HK1 (101546493), HK2 (101547331); glucokinase: GCK (101537755).
  beta-D-Glucose <=> beta-D-Glucose 6-phosphate. beta-D-Glucose + ADP <=> beta-D-Glucose 6-phosphate + AMP (R09086, EC 2.7.1.147). Catalysed by ADP-dependent glucokinase: ADPGK (101546647).
  alpha-D-Glucose <=> alpha-D-Glucose 6-phosphate. ATP + alpha-D-Glucose <=> ADP + alpha-D-Glucose 6-phosphate (R01786, EC 2.7.1.1, 2.7.1.2). Catalysed by hexokinase: HK3, HKDC1, HK1, HK2; glucokinase: GCK.
  alpha-D-Glucose <=> alpha-D-Glucose 6-phosphate. alpha-D-Glucose + ADP <=> alpha-D-Glucose 6-phosphate + AMP (R09085, EC 2.7.1.147). Catalysed by ADP-dependent glucokinase: ADPGK.
  D-Glucose 1-phosphate <=> alpha-D-Glucose 6-phosphate (R00959, EC 5.4.2.2). Catalysed by phosphoglucomutase: 101540193, PGM1 (101543990); phosphoglucomutase / phosphopentomutase: PGM2 (101550148).
  Butanoyl-CoA <=> Crotonoyl-CoA. Butanoyl-CoA + FAD <=> FADH2 + Crotonoyl-CoA (R01175, EC 1.3.8.1). Catalysed by butyryl-CoA dehydrogenase: ACADS (101542871).
  Benzoyl phosphate <=> Benzoate. Benzoyl phosphate + H2O <=> Benzoate + Orthophosphate (R01421, EC 3.6.1.7). Catalysed by acylphosphatase: ACYP1 (101544353), ACYP2 (101552659).
  Pyridoxal <=> 4-Pyridoxate. Pyridoxal + Oxygen + H2O <=> 4-Pyridoxate + Hydrogen peroxide (R01709, EC 1.2.3.1). Catalysed by aldehyde oxidase: AOX1, 101540787, 101541048.
  Pyridoxamine <=> Pyridoxal. Pyridoxamine + H2O + Oxygen <=> Pyridoxal + Ammonia + Hydrogen peroxide (R01710, EC 1.4.3.5). Catalysed by pyridoxamine 5'-phosphate oxidase: PNPO (101543300).
  Pyridoxine <=> Pyridoxal. Pyridoxine + Oxygen <=> Pyridoxal + Hydrogen peroxide (R01711, EC 1.4.3.5). Catalysed by pyridoxamine 5'-phosphate oxidase: PNPO.
  (S)-Lactate <=> Pyruvate. (S)-Lactate + NAD+ <=> Pyruvate + NADH + H+ (R00703, EC 1.1.1.27). Catalysed by L-lactate dehydrogenase: LDHB (101537121), LDHA (101547049), LDHC (101547494), 105942796.
  epsilon-Caprolactone <=> 6-Hydroxyhexanoic acid. epsilon-Caprolactone + H2O <=> 6-Hydroxyhexanoic acid (R03751, EC 3.1.1.17). Catalysed by gluconolactonase: 101543184, RGN.
  6-Hydroxyhexanoic acid <=> Adipate semialdehyde. 6-Hydroxyhexanoic acid + NADP+ <=> Adipate semialdehyde + NADPH + H+ (R05231, EC 1.1.1.2). Catalysed by alcohol dehydrogenase (NADP+): 101544324, AKR1A1.
  3-Hydroxy-3-(4-methylpent-3-en-1-yl)glutaryl-CoA <=> 7-Methyl-3-oxo-6-octenoyl-CoA. 3-Hydroxy-3-(4-methylpent-3-en-1-yl)glutaryl-CoA <=> 7-Methyl-3-oxo-6-octenoyl-CoA + Acetate (R08090, EC 4.1.3.4). Catalysed by hydroxymethylglutaryl-CoA lyase: HMGCL (101546697), HMGCLL1 (101548692).
  3-Hydroxy-5-methylhex-4-enoyl-CoA <=> 5-Methyl-3-oxo-4-hexenoyl-CoA. 3-Hydroxy-5-methylhex-4-enoyl-CoA + NAD+ <=> 5-Methyl-3-oxo-4-hexenoyl-CoA + NADH + H+ (R08094, EC 1.1.1.35). Catalysed by 3-hydroxyacyl-CoA dehydrogenase: HADH, 101559206.
  O-Phospho-L-serine <=> 3-Phosphonooxypyruvate. O-Phospho-L-serine + 2-Oxoglutarate <=> 3-Phosphonooxypyruvate + L-Glutamate (R04173, EC 2.6.1.52). Catalysed by phosphoserine aminotransferase: PSAT1 (101558079).
  Protoanemonin <=> cis-Acetylacrylate. Protoanemonin + H2O <=> cis-Acetylacrylate (R05510, EC 3.1.1.45). Catalysed by carboxymethylenebutenolidase: CMBL (101556522).
  cis-4-Carboxymethylenebut-2-en-4-olide <=> 2-Maleylacetate. cis-4-Carboxymethylenebut-2-en-4-olide + H2O <=> 2-Maleylacetate (R03893, EC 3.1.1.45). Catalysed by carboxymethylenebutenolidase: CMBL.
  Chloroacetaldehyde <=> Chloroacetic acid. Chloroacetaldehyde + NAD+ + H2O <=> Chloroacetic acid + NADH + H+ (R05286, EC 1.2.1.3). Catalysed by aldehyde dehydrogenase (NAD+): ALDH1B1, ALDH3A2, ALDH16A1, ALDH2.
  trans-3-Chloro-2-propene-1-ol <=> trans-3-Chloroallyl aldehyde. trans-3-Chloro-2-propene-1-ol + NAD+ <=> trans-3-Chloroallyl aldehyde + NADH + H+ (R05233, EC 1.1.1.1). Catalysed by S-(hydroxymethyl)glutathione dehydrogenase / alcohol dehydrogenase: 101545606.
  trans-3-Chloroallyl aldehyde <=> trans-3-Chloroacrylic acid. trans-3-Chloroallyl aldehyde + H2O <=> trans-3-Chloroacrylic acid + 2 H+ (R05237, EC 1.2.1.3). Catalysed by aldehyde dehydrogenase (NAD+): ALDH1B1, ALDH3A2, ALDH16A1, ALDH2.
  cis-3-Chloro-2-propene-1-ol <=> cis-3-Chloroallyl aldehyde. cis-3-Chloro-2-propene-1-ol + NAD+ <=> cis-3-Chloroallyl aldehyde + NADH + H+ (R05234, EC 1.1.1.1). Catalysed by S-(hydroxymethyl)glutathione dehydrogenase / alcohol dehydrogenase: 101545606.
  cis-3-Chloroallyl aldehyde <=> cis-3-Chloroacrylic acid. cis-3-Chloroallyl aldehyde + H2O <=> cis-3-Chloroacrylic acid + 2 H+ (R05238, EC 1.2.1.3). Catalysed by aldehyde dehydrogenase (NAD+): ALDH1B1, ALDH3A2, ALDH16A1, ALDH2.
  cis-2-Chloro-4-carboxymethylenebut-2-en-1,4-olide <=> 2-Chloromaleylacetate. cis-2-Chloro-4-carboxymethylenebut-2-en-1,4-olide + H2O <=> 2-Chloromaleylacetate (R05511, EC 3.1.1.45). Catalysed by carboxymethylenebutenolidase: CMBL.
  trans-4-Carboxymethylenebut-2-en-4-olide <=> 2-Maleylacetate. trans-4-Carboxymethylenebut-2-en-4-olide + H2O <=> 2-Maleylacetate (R06838, EC 3.1.1.45). Catalysed by carboxymethylenebutenolidase: CMBL.
  2,5-Dichloro-carboxymethylenebut-2-en-4-olide <=> 2,5-Dichloro-4-oxohex-2-enedioate. 2,5-Dichloro-carboxymethylenebut-2-en-4-olide + H2O <=> 2,5-Dichloro-4-oxohex-2-enedioate (R06835, EC 3.1.1.45). Catalysed by carboxymethylenebutenolidase: CMBL.
  1-Hydroxymethylnaphthalene <=> 1-Naphthaldehyde. 1-Hydroxymethylnaphthalene + NAD+ <=> 1-Naphthaldehyde + NADH + H+ (R06917, EC 1.1.1.1). Catalysed by S-(hydroxymethyl)glutathione dehydrogenase / alcohol dehydrogenase: 101545606.
  (2-Naphthyl)methanol <=> 2-Naphthaldehyde. (2-Naphthyl)methanol + NAD+ <=> 2-Naphthaldehyde + NADH + H+ (R06927, EC 1.1.1.1). Catalysed by S-(hydroxymethyl)glutathione dehydrogenase / alcohol dehydrogenase: 101545606.
  5-Fluoromuconolactone <=> 2-Maleylacetate. 5-Fluoromuconolactone + H2O <=> 2-Maleylacetate + Hydrofluoric acid (R08120, EC 3.1.1.45). Catalysed by carboxymethylenebutenolidase: CMBL.
  4-Fluoromuconolactone <=> 2-Maleylacetate. 4-Fluoromuconolactone + H2O <=> 2-Maleylacetate + Hydrofluoric acid (R08121, EC 3.1.1.45). Catalysed by carboxymethylenebutenolidase: CMBL.
  L-Fuconate <=> 2-Dehydro-3-deoxy-L-fuconate. L-Fuconate <=> 2-Dehydro-3-deoxy-L-fuconate + H2O (R03688, EC 4.2.1.68). Catalysed by L-fuconate dehydratase: ENOSF1 (101539763).
  2,3,5-Trichlorodienelactone <=> 2,3,5-Trichloromaleylacetate. 2,3,5-Trichlorodienelactone + H2O <=> 2,3,5-Trichloromaleylacetate (R09136, EC 3.1.1.45). Catalysed by carboxymethylenebutenolidase: CMBL.
  3-Chloro-2-methyldienelactone <=> 3-Chloro-2-methylmaleylacetate. 3-Chloro-2-methyldienelactone + H2O <=> 3-Chloro-2-methylmaleylacetate (R09220, EC 3.1.1.45). Catalysed by carboxymethylenebutenolidase: CMBL.
  2-Chloro-5-methyl-cis-dienelactone <=> 2-Chloro-5-methylmaleylacetate. 2-Chloro-5-methyl-cis-dienelactone + H2O <=> 2-Chloro-5-methylmaleylacetate (R09222, EC 3.1.1.45). Catalysed by carboxymethylenebutenolidase: CMBL.

Other genes on the map
  AMACR (101556960): alpha-methylacyl-CoA racemase [K01796; EC 5.1.99.4]
  PDHX (101543817): dihydrolipoamide dehydrogenase-binding protein of pyruvate dehydrogenase complex [K13997]

Modules complete in this genome
  Pentose phosphate pathway (Pentose phosphate cycle) (M00004)
  Pentose phosphate pathway, oxidative phase, glucose-6P => ribulose-5P (M00006)
  Pentose phosphate pathway, non-oxidative phase, fructose-6P => ribose-5P (M00007)
